Aminobenzoate degradation in Acinetobacter baumannii (strain ACICU)
Subsystem of Path2Models BMID000000140255, a genome-scale metabolic model of Acinetobacter baumannii (strain ACICU). It holds 8 reactions and 23 genes.
The model assigns no subsystems; reactions are grouped by the KEGG pathway of their KEGG reaction, so a group may be only a fragment of its pathway. Arrows are two-way because the pipeline did not curate directions.

- H2O + crotonoyl-CoA(4-) <-> (S)-3-hydroxybutanoyl-CoA(4-) in the intracellular. (S)-3-Hydroxybutanoyl-CoA hydro-lyase (EC 4.2.1.-, 4.2.1.116, 4.2.1.17, 4.2.1.55), encoded by ACICU_00133 or ACICU_00322 or ACICU_01341 or ACICU_03101 or MetaCyc_GI27_139_MONOMER or MetaCyc_GI27_599_MONOMER or MetaCyc_GI27_936_MONOMER or MetaCyc_GI27_1372_MONOMER or MetaCyc_GI27_1378_MONOMER or MetaCyc_GI27_1379_MONOMER or MetaCyc_GI27_1423_MONOMER or MetaCyc_GI27_1431_MONOMER or MetaCyc_GI27_1446_MONOMER or MetaCyc_GI27_1653_MONOMER or MetaCyc_GI27_2870_MONOMER or MetaCyc_GI27_3265_MONOMER.
- H2O + 4-nitrophenyl phosphate <-> H(+) + 4-nitrophenolate + phosphate in the intracellular. 4-Nitrophenyl phosphate phosphohydrolase (EC 3.1.3.1, 3.1.3.2, 3.1.3.41), encoded by ACICU_02920.
- diphosphate(3-) + AMP + benzoyl-CoA <-> CoA + benzoate + ATP in the intracellular. benzoate:CoA ligase (AMP-forming) (EC 6.2.1.25), no gene assigned.
- H2O + 3,4-dihydroxybenzoate + formaldehyde + NAD(+) <-> H(+) + NADH(2-) + dioxygen + vanillate in the intracellular. vanillate:oxygen oxidoreductase (demethylating) (EC 1.14.13.82), encoded by ACICU_00017 or ACICU_01969.
- 3 H(+) + NADH(2-) + anthranilate + dioxygen <-> CO(2) + NH4(+) + catechol + NAD(+) in the intracellular. Anthranilate,NADH:oxygen oxidoreductase (1,2-hydroxylating, deaminating, decarboxylating) (EC 1.14.12.1), encoded by ACICU_00912 or ACICU_01783 or ACICU_01784 or ACICU_01785.
- 3 H(+) + anthranilate + dioxygen + NADPH <-> CO(2) + NH4(+) + catechol + NADP(+) in the intracellular. Anthranilate,NADPH:oxygen oxidoreductase (1,2-hydroxylating, deaminating, decarboxylating) (EC 1.14.12.1), encoded by ACICU_00912 or ACICU_01783 or ACICU_01784 or ACICU_01785.
- H(+) + cob(I)alamin + vanillate <-> 3,4-dihydroxybenzoate + Methylcobalamin in the intracellular. R07668 (EC 2.1.1.-), encoded by ACICU_00017 or ACICU_01969.
- 3,4-dihydroxybenzoate + 5-methyltetrahydrofolate(2-) <-> (6S)-5,6,7,8-tetrahydrofolate + vanillate in the intracellular. RXN-2.c (EC 2.1.1.-), encoded by ACICU_00017 or ACICU_01969.

Genes: ACICU_00133, ACICU_00322, ACICU_01341, ACICU_03101, MetaCyc_GI27_139_MONOMER, MetaCyc_GI27_599_MONOMER, MetaCyc_GI27_936_MONOMER, MetaCyc_GI27_1372_MONOMER, MetaCyc_GI27_1378_MONOMER, MetaCyc_GI27_1379_MONOMER, MetaCyc_GI27_1423_MONOMER, MetaCyc_GI27_1431_MONOMER, MetaCyc_GI27_1446_MONOMER, MetaCyc_GI27_1653_MONOMER, MetaCyc_GI27_2870_MONOMER, MetaCyc_GI27_3265_MONOMER, ACICU_02920, ACICU_00017, ACICU_01969, ACICU_00912, ACICU_01783, ACICU_01784, ACICU_01785